Transport of unknown mechanism in an organism or community that the file does not name
Subsystem of iHQW-TK_v2 (1) (AlCenme1/SM-GSMM-H.walsbyi), a genome-scale metabolic model of an organism or community that the file does not name. It holds 3 reactions.
The model file names no subsystems; reactions are grouped by the subsystem or pathway that their identifiers have in BiGG, VMH, KEGG or MetaCyc, so a group may be only a fragment of its pathway.

1. 4 Aminobenzoate mitochondrial transport via diffusion (4ABZt)
   4-Aminobenzoate [cytosol] <=> 4-Aminobenzoate [extracellular space]
   Rhea 81389; KEGG R16459; MetaNetX MNXR94995, MNXR_4ABZt

2. Release of biotin across the basolatral membrane (BTNTe)
   Biotin [cytosol] <=> Biotin [extracellular space]
   Rhea 28458, 28459; KEGG R95201; MetaNetX MNXR96333, MNXR_BTNTe

3. DH23t
   2,3-Dihydroxybenzoate [cytosol] + H+ [cytosol] => 2,3-dihydroxybenzoate [extracellular space]
   Rhea 26398; KEGG R26398; MetaNetX MNXR_DH23t